Pseudomonas_aeruginosa_H27930_SEED_model (liaochen1988/Source_code_for_Pseudomonas_Metabolomics_Paper), a genome-scale metabolic model of Pseudomonas aeruginosa: subsystems with one or two reactions
The model file names no subsystems; reactions are grouped by the subsystem or pathway that their identifiers have in BiGG, VMH, KEGG or MetaCyc, so a group may be only a fragment of its pathway.

1. Isochorismate pyruvate-hydrolase, EC 3.3.2.1
   H2O + Isochorismate → Pyruvate + 2,3-Dihydroxy-2,3-dihydrobenzoate  (cytosol_0)
   Genes: fig|287.6617.peg.1983 or fig|287.6617.peg.1192 or fig|287.6617.peg.3607
Subsystem: Biosynthesis of siderophore group nonribosomal peptides

1. cyclohexane 1 2 dione acylhydrolase decyclizing, EC 3.7.1.11
   H+ + 6-Oxohexanoate ⇌ H2O + Cyclohexan-1,2-dione  (cytosol_0)
   Genes: fig|287.6617.peg.3189
2. Cyclohexylamine:oxygen oxidoreductase (deaminating), EC 1.4.3.12
   H2O + O2 + Cyclohexanamine ⇌ NH3 + H2O2 + Cyclohexanone  (cytosol_0)
   Genes: fig|287.6617.peg.4571
Subsystem: Caprolactam degradation

1. Guanosine aminohydrolase, EC 3.5.4.15
   H2O + H+ + Guanosine ⇌ NH3 + Xanthosine  (cytosol_0)
   Genes: fig|287.6617.peg.5628
Subsystem: superpathway of purines degradation in plants

1. sn glycerol 3 phosphate ubiquinone 8 oxidoreductase, EC 1.1.5.3, 1.1.99.5
   Glycerol-3-phosphate + Ubiquinone-8 → Glycerone-phosphate + Ubiquinol-8  (cytosol_0)
   Genes: fig|287.6617.peg.1465 or fig|287.6617.peg.2027
2. anaerobic glycerol 3 phosphate dehydrogenase, EC 1.1.5.3, 1.1.99.5
   Glycerol-3-phosphate + 2-Demethylmenaquinone 8 → Glycerone-phosphate + 2-Demethylmenaquinol 8  (cytosol_0)
   Genes: fig|287.6617.peg.1465 or fig|287.6617.peg.2027
Subsystem: glycerol-3-phosphate to cytochrome bo oxidase electron transfer

1. diphosphate phosphohydrolase, EC 3.6.1.1
   H2O + PPi → 2 Phosphate + H+  (cytosol_0)
   Genes: fig|287.6617.peg.999
Subsystem: (aminomethyl)phosphonate degradation

1. D-Gluconate:NAD+ 5-oxidoreductase, EC 1.1.1.69
   NAD + GLCN ⇌ NADH + H+ + 5-Dehydrogluconate  (cytosol_0)
   Genes: fig|287.6617.peg.2961
2. D-Gluconate:NADP+ 5-oxidoreductase, EC 1.1.1.69
   NADP + GLCN ⇌ NADPH + H+ + 5-Dehydrogluconate  (cytosol_0)
   Genes: fig|287.6617.peg.2961
Subsystem: L-idonate degradation

1. ceramide:phosphatidylcholine cholinephosphotransferase, EC 2.7.8.27
   Ceramide + Lecithin ⇌ Sphingomyelin + 1,2-Diacyl-sn-glycerol  (cytosol_0)
   Genes: fig|287.6617.peg.1503
Subsystem: Sphingolipid metabolism

1. Kievitone-hydrate hydro-lyase, EC 4.2.1.95
   Kievitone hydrate ⇌ H2O + Kievitone  (cytosol_0)
   Genes: fig|287.6617.peg.3728 or fig|287.6617.peg.3491
Subsystem: kievitone detoxification

1. 3-fluorocatechol:oxygen 1,2-oxidoreductase, EC 1.13.11.1
   O2 + 3-Fluorocatechol ⇌ 2 H+ + 2-Fluoro-cis,cis-muconate  (cytosol_0)
   Genes: fig|287.6617.peg.2629
2. 4-fluorocatechol:oxygen 1,2-oxidoreductase, EC 1.13.11.1
   O2 + 4-Fluorocatechol ⇌ 2 H+ + 3-Fluoro-cis,cis-muconate  (cytosol_0)
   Genes: fig|287.6617.peg.2629
Subsystem: Fluorobenzoate degradation

1. rxn03872, EC 3.1.2.-, 3.7.1.21
   H2O + 6-Oxo-2-hydroxycyclohexane-1-carboxyl-CoA ⇌ H+ + 3-Hydroxypimelyl-CoA  (cytosol_0)
   Genes: fig|287.6617.peg.1420
Subsystem: anaerobic aromatic compound degradation (Thauera aromatica)

1. N D 1 carboxyethyl beta alanine NAD oxidoreductase beta alanine forming, EC 1.5.1.26
   H2O + NAD + beta-Alanopine ⇌ NADH + Pyruvate + H+ + beta-Alanine  (cytosol_0)
   Genes: fig|287.6617.peg.377
Subsystem: pyruvate fermentation to opines

1. 3S citryl CoA oxaloacetate lyase acetyl CoA forming, EC 4.1.3.34
   (3S)-Citryl-CoA ⇌ Acetyl-CoA + Oxaloacetate + H+  (cytosol_0)
   Genes: fig|287.6617.peg.2091
2. Succinate:(acceptor) oxidoreductase, EC 1.3.99.1
   Fumarate + FADH2 → FAD + Succinate + H+  (cytosol_0)
   Genes: fig|287.6617.peg.3705 or fig|287.6617.peg.3704 or (unknown gene and fig|287.6617.peg.3703 and fig|287.6617.peg.3702)
Subsystem: Carbon fixation pathways in prokaryotes

1. malonyl-CoA:4-coumaroyl-CoA malonyltransferase (cyclizing, reducing), EC 1.3.1.-, 2.3.1.170, 2.3.1.74
   NADPH + 4 H+ + 3 Malonyl-CoA + 4-Coumaroyl-CoA ⇌ H2O + NADP + 4 CoA + 3 CO2 + Isoliquiritigenin  (cytosol_0)
   Genes: fig|287.6617.peg.249 or fig|287.6617.peg.1460
Subsystem: Flavonoid biosynthesis

1. (5-Glutamyl)-peptide:amino-acid 5-glutamyltransferase, EC 2.3.2.2
   L-Glutamate + L-3-Cyanoalanine ⇌ H2O + gamma-Glutamyl-beta-cyanoalanine  (cytosol_0)
   Genes: fig|287.6617.peg.173 or fig|287.6617.peg.388 or fig|287.6617.peg.3810
2. (Z)-phenylacetaldehyde-oxime hydro-lyase, EC 4.99.1.7
   (Z)-Phenylacetaldehyde oxime ⇌ H2O + Benzyl cyanide  (cytosol_0)
   Genes: fig|287.6617.peg.5873 or fig|287.6617.peg.5484
Subsystem: Cyanoamino acid metabolism

1. limonene NADPH oxygen oxidoreductase 6 hydroxylating, EC 1.14.13.80, 1.14.14.53
   NADPH + O2 + H+ + (+)-Limonene ⇌ H2O + NADP + (+)-trans-Carveol  (cytosol_0)
   Genes: fig|287.6617.peg.2172
Subsystem: Monoterpenoid biosynthesis

1. sucrose sucrose 1 beta D fructosyltransferase, EC 2.4.1.99
   2 Sucrose ⇌ D-Glucose + 1F-beta-D-Fructosylsucrose  (cytosol_0)
   Genes: fig|287.6617.peg.4765 or fig|287.6617.peg.5473
Subsystem: fructan biosynthesis

1. 3beta-Hydroxyandrost-5-en-17-one 3-sulfate sulfohydrolase, EC 3.1.6.2
   H2O + Dehydroepiandrosterone sulfate ⇌ Sulfate + H+ + DHA  (cytosol_0)
   Genes: fig|287.6617.peg.31
Subsystem: Steroid hormone biosynthesis

1. glycerol transport in/out via diffusion reversible
   Glycerol [cytosol_0] ⇌ Glycerol [extracellular_0]
   Genes: fig|287.6617.peg.1469
Subsystem: glycerol degradation I

1. ATP 3 dephospho CoA 5 triphosphoribosyltransferase, EC 2.4.2.52, 2.7.8.25
   ATP + Dephospho-CoA ⇌ Adenine + 2'-(5''-triphosphoribosyl)-3'-dephospho-CoA  (cytosol_0)
   Genes: fig|287.6617.peg.5160
Subsystem: citrate lyase activation

1. 2,5-Dihydro-5-oxofuran-2-acetate lyase (decyclizing), EC 5.5.1.1
   Muconolactone ⇌ H+ + cis,cis-Muconate  (cytosol_0)
   Genes: fig|287.6617.peg.2627
2. 5 oxo 2 5 dihydrofuran 2 acetate delta3 delat2 isomerase, EC 5.3.3.4
   Muconolactone ⇌ 3-oxoadipate-enol-lactone  (cytosol_0)
   Genes: fig|287.6617.peg.2628
Subsystem: catechol degradation to beta-ketoadipate

1. acyl CoA sn glycerol 3 phosphate 1 O acyltransferase, EC 2.3.1.15
   Glycerol-3-phosphate + strcoa → CoA + 1-octadecanoyl-sn-glycerol 3-phosphate  (cytosol_0)
   Genes: fig|287.6617.peg.1375
Subsystem: superpathway of phospholipid biosynthesis I (bacteria)

1. rxn03762, EC 2.5.1.66
   L-Arginine + Glyceraldehyde3-phosphate ⇌ Phosphate + H+ + L-N2-(2-Carboxyethyl)arginine  (cytosol_0)
   Genes: fig|287.6617.peg.4841
Subsystem: Clavulanic acid biosynthesis

1. (S)-3-Hydroxybutanoyl-CoA:NADP+ oxidoreductase, EC 1.1.1.157, 1.1.1.36
   NADP + 3-Hydroxybutanoyl-CoA ⇌ NADPH + 2 H+ + Acetoacetyl-CoA  (cytosol_0)
   Genes: fig|287.6617.peg.3657
Subsystem: acetyl-CoA fermentation to butanoate II

1. 2,4'-dihydroxyacetophenone oxidoreductase (C-C-bond-cleaving), EC 1.13.11.41
   O2 + Resacetophenone ⇌ Formate + 2 H+ + 4-Hydroxybenzoate  (cytosol_0)
   Genes: fig|287.6617.peg.886
Subsystem: Bisphenol degradation

1. Glutathione: 15-HPETE oxidoreductase, EC 1.11.1.9
   2 GSH + 15(S)-HPETE ⇌ H2O + Oxidized glutathione + 15(S)-HETE  (cytosol_0)
   Genes: fig|287.6617.peg.2257 or fig|287.6617.peg.4461 or fig|287.6617.peg.3996
2. Glutathione: 5-HPETE oxidoreductase, EC 1.11.1.9
   2 GSH + 5(S)-HPETE ⇌ H2O + Oxidized glutathione + 5-HETE  (cytosol_0)
   Genes: fig|287.6617.peg.2257 or fig|287.6617.peg.3996 or fig|287.6617.peg.4461
Subsystem: Arachidonic acid metabolism

1. rxn07261, EC 2.7.8.1
   CMP + 2 H+ + Plasmenylethanolamine ⇌ CDPethanolamine + 1-Alkenyl-2-acylglycerol  (cytosol_0)
   Genes: fig|287.6617.peg.4805
2. CDPethanolamine 1 alkyl 2 acylglycerol ethanolaminephosphotransferase, EC 2.7.8.1
   CDPethanolamine + 1-Alkyl-2-acylglycerol ⇌ CMP + 2 H+ + 1-Alkyl-2-acylglycerophosphoethanolamine  (cytosol_0)
   Genes: fig|287.6617.peg.4805
Subsystem: Ether lipid metabolism

1. ATP:lipoate adenylyltransferase, EC 2.7.7.63
   ATP + Lipoate ⇌ PPi + Lipoyl-AMP  (cytosol_0)
   Genes: fig|287.6617.peg.4675
Subsystem: Lipoic acid metabolism

1. S Adenosyl L methionine 16 methoxy 2 3 dihydro 3 hydroxytabersonine N methyltransferase, EC 2.1.1.99
   S-Adenosyl-L-methionine + 16-Methoxy-2,3-dihydro-3-hydroxytabersonine ⇌ S-Adenosyl-homocysteine + H+ + Deacetoxyvindoline  (cytosol_0)
   Genes: fig|287.6617.peg.5274 or fig|287.6617.peg.3688
Subsystem: Indole alkaloid biosynthesis

1. ornithine racemase, EC 5.1.1.10, 5.1.1.12, 5.1.1.9
   Ornithine ⇌ D-Ornithine  (cytosol_0)
   Genes: fig|287.6617.peg.2039 or fig|287.6617.peg.3545 or fig|287.6617.peg.5754
2. arginine racemase, EC 5.1.1.9
   L-Arginine ⇌ D-Arginine  (cytosol_0)
   Genes: fig|287.6617.peg.3545 or fig|287.6617.peg.5754 or fig|287.6617.peg.2039
Subsystem: D-Arginine and D-ornithine metabolism

1. Superoxide:superoxide oxidoreductase, EC 1.15.1.1
   2 H+ + 2 O2- → O2 + H2O2  (cytosol_0)
   Genes: fig|287.6617.peg.4755 or fig|287.6617.peg.4860
Subsystem: superoxide radicals degradation

1. GTP 7,8-8,9-dihydrolase, EC 3.5.4.16
   H2O + GTP → Formate + H+ + 7,8-Dihydroneopterin 3'-triphosphate  (cytosol_0)
   Genes: (fig|287.6617.peg.3610 or fig|287.6617.peg.1601) or fig|287.6617.peg.6119
2. 1,4-dihydroxy-2-naphthoate octaprenyltransferase, EC 2.5.1.74
   Farnesylfarnesylgeraniol + 1-4-Dihydroxy-2-naphthoate → 2-Demethylmenaquinol 8 + CO2 + PPi  (cytosol_0)
   Genes: unknown gene
Subsystem: superpathway of chorismate metabolism

1. Choline sulfate sulfohydrolase, EC 3.1.6.6
   H2O + Choline sulfate → Sulfate + H+ + Choline  (cytosol_0)
   Genes: fig|287.6617.peg.31
Subsystem: choline-O-sulfate degradation

1. FAD dependent malate dehydrogenase, EC 1.1.5.4, 1.1.99.16
   L-Malate + Ubiquinone-8 → Oxaloacetate + Ubiquinol-8  (cytosol_0)
   Genes: fig|287.6617.peg.1586 or fig|287.6617.peg.5154
Subsystem: TCA cycle VII (acetate-producers)

1. S Adenosyl L methionine 5 7 4 trihydroxyflavone 4 O methyltransferase, EC 2.1.1.75
   S-Adenosyl-L-methionine + Apigenin ⇌ S-Adenosyl-homocysteine + H+ + Acacetin  (cytosol_0)
   Genes: fig|287.6617.peg.6126 or fig|287.6617.peg.5043
Subsystem: Flavone and flavonol biosynthesis

1. Farnesyl diphosphate Isopentenyl diphosphate farnesyl cistransferase, EC 2.5.1.-
   Isopentenyldiphosphate + Farnesyldiphosphate → PPi + H+ + trans,trans,cis-Geranylgeranyl diphosphate  (cytosol_0)
   Genes: fig|287.6617.peg.1396
Subsystem: rubber biosynthesis

1. heptosyltransferase I (LPS core synthesis), EC 2.4.-.-
   ADP-L-glycero-D-manno-heptose + 3 H+ + kdo2-lipid a → heptosyl-kdo2-lipidA + ADP  (cytosol_0)
   Genes: unknown gene
2. heptosyltransferase II (LPS core synthesis), EC 2.-.-.-
   ADP-L-glycero-D-manno-heptose + heptosyl-kdo2-lipidA ⇌ ADP + heptosyl-heptosyl-kdo2-lipidA  (cytosol_0)
   Genes: fig|287.6617.peg.5571
Subsystem: Lipid A-core biosynthesis (E. coli K-12)

1. dimethylallyl-diphosphate:leachianone-G 2''-dimethylallyltransferase, EC 2.5.1.71
   DMAPP + Leachianone G ⇌ PPi + H+ + Sophoraflavanone G  (cytosol_0)
   Genes: fig|287.6617.peg.5499
Subsystem: sophoraflavanone G biosynthesis

1. S-(hydroxymethyl)glutathione:NADP+ oxidoreductase, EC 1.1.1.284
   NADP + S-(Hydroxymethyl)glutathione ⇌ NADPH + H+ + S-Formylglutathione  (cytosol_0)
   Genes: fig|287.6617.peg.1419
Subsystem: formaldehyde oxidation II (glutathione-dependent)

1. CTP:N-methylethanolamine-phosphate cytidylyltransferase, EC 2.7.7.57
   CTP + N-Methylethanolamine phosphate ⇌ PPi + CDP-N-methylethanolamine  (cytosol_0)
   Genes: fig|287.6617.peg.1415
Subsystem: superpathway of phospholipid biosynthesis II (plants)

1. F1 ATPase, EC 3.6.3.14, 7.1.2.2
   ADP [cytosol_0] + Phosphate [cytosol_0] + 4 H+ [extracellular_0] ⇌ H2O [cytosol_0] + ATP [cytosol_0] + 3 H+ [cytosol_0]
   Genes: fig|287.6617.peg.6148 and unknown genes and fig|287.6617.peg.6144 and fig|287.6617.peg.6143 and fig|287.6617.peg.6140 and fig|287.6617.peg.6142 and fig|287.6617.peg.6141
Subsystem: ATP biosynthesis

1. Malonyl-CoA:cinnamoyl-CoA malonyltransferase (cyclizing), EC 2.3.1.146
   3 H+ + 3 Malonyl-CoA + Cinnamoyl-CoA ⇌ 4 CoA + 4 CO2 + Pinosylvin  (cytosol_0)
   Genes: fig|287.6617.peg.5150
Subsystem: Stilbenoid, diarylheptanoid and gingerol biosynthesis

1. 2'-hydroxy-2,3-dihydrodaidzein:NADP+ 2-oxidoreductase, EC 1.3.1.51
   NADP + 2'-Hydroxydihydrodaidzein ⇌ NADPH + H+ + 2'-Hydroxydaidzein  (cytosol_0)
   Genes: fig|287.6617.peg.2169
Subsystem: Isoflavonoid biosynthesis

1. S-adenosyl-L-methionine:uroporphyrinogen-III C-methyltransferase, EC 2.1.1.107
   S-Adenosyl-L-methionine + UroporphyrinogenIII ⇌ S-Adenosyl-homocysteine + H+ + Precorrin 1  (cytosol_0)
   Genes: fig|287.6617.peg.549 or fig|287.6617.peg.3501 or fig|287.6617.peg.2500
2. S-adenosyl-L-methionine:precorrin-1 C-methyltransferase, EC 2.1.1.107
   S-Adenosyl-L-methionine + Precorrin 1 ⇌ S-Adenosyl-homocysteine + Precorrin 2  (cytosol_0)
   Genes: fig|287.6617.peg.2500 or fig|287.6617.peg.3501 or fig|287.6617.peg.549
Subsystem: adenosylcobalamin biosynthesis II (aerobic)

1. alanine racemase, EC 5.1.1.1
   L-Alanine ⇌ D-Alanine  (cytosol_0)
   Genes: fig|287.6617.peg.5873 or fig|287.6617.peg.5484
2. D-AlanineD-Alanine ligase (ADP-forming), EC 6.3.2.4
   ATP + 2 D-Alanine → H+ + Phosphate + Ala-Ala + ADP  (cytosol_0)
   Genes: unknown gene
Subsystem: D-Alanine metabolism

1. Carnitine:NAD+ 3-oxidoreductase, EC 1.1.1.108
   NAD + Carnitine ⇌ NADH + H+ + 3-Dehydrocarnitine  (cytosol_0)
   Genes: fig|287.6617.peg.5961
Subsystem: L-carnitine degradation II

1. 4-Methylcatechol:oxygen 1,2-oxidoreductase(decyclizing), EC 1.13.11.1
   O2 + 4-Methylcatechol ⇌ 2 H+ + 3-Methyl-cis,cis-muconate  (cytosol_0)
   Genes: fig|287.6617.peg.2629
2. (3S)-3-Hydroxyacyl-CoA:NAD+ oxidoreductase, EC 1.1.1.35
   NAD + (Hydroxymethylphenyl)succinyl-CoA ⇌ NADH + H+ + Benzoylsuccinyl-CoA  (cytosol_0)
   Genes: fig|287.6617.peg.2039 or fig|287.6617.peg.3545 or fig|287.6617.peg.3657 or fig|287.6617.peg.2577 or fig|287.6617.peg.5754
Subsystem: Toluene degradation

1. D-lactate dehydrogenase, EC 1.1.-.-, 1.1.2.4, 1.1.5.-
   D-Lactate + Ubiquinone-8 → Pyruvate + Ubiquinol-8  (cytosol_0)
   Genes: fig|287.6617.peg.4367
Subsystem: superpathway of methylglyoxal degradation

1. dihydronicotinamide adenine dinucleotide coenzyme Q reductase, EC 1.6.5.2, 1.6.5.3, 1.6.5.9
   NADH + H+ + Ubiquinone-8 → NAD + Ubiquinol-8  (cytosol_0)
   Genes: fig|287.6617.peg.2417 or fig|287.6617.peg.2934 or fig|287.6617.peg.4933
2. fumarate reductase complex ie FRD involved in anaerobic respiration repressed in aerobic respiration, EC 1.3.5.1, 1.3.99.1
   Succinate + Ubiquinone-8 ⇌ Fumarate + Ubiquinol-8  (cytosol_0)
   Genes: fig|287.6617.peg.3703 or unknown genes and fig|287.6617.peg.3704 and fig|287.6617.peg.3705) or (fig|287.6617.peg.3702 and fig|287.6617.peg.3703)
Subsystem: aerobic respiration I (cytochrome c)

1. acetyl CoA acetoin O acetyltransferase, EC 2.3.1.190
   NAD + CoA + ACTN ⇌ NADH + Acetyl-CoA + H+ + Acetaldehyde  (cytosol_0)
   Genes: fig|287.6617.peg.835 and fig|287.6617.peg.833 and unknown gene and fig|287.6617.peg.834
Subsystem: acetoin degradation

1. Carnityl-CoA dehydratse, EC 4.2.1.-, 4.2.1.149
   Carnitinyl-CoA ⇌ H2O + crotonobetainyl-CoA  (cytosol_0)
   Genes: fig|287.6617.peg.5537
Subsystem: L-carnitine degradation I

1. ATP:selenide, water phosphotransferase, EC 2.7.9.3
   H2O + ATP + Selenide ⇌ Phosphate + AMP + 2 H+ + Selenophosphate  (cytosol_0)
   Genes: fig|287.6617.peg.3643
Subsystem: Selenocompound metabolism

1. Trichloroethanol:NAD+ oxidoreductase, EC 1.1.1.1
   NADH + H+ + Chloral hydrate ⇌ H2O + NAD + Trichloroethanol  (cytosol_0)
   Genes: fig|287.6617.peg.6002 or fig|287.6617.peg.2878 or fig|287.6617.peg.3070 or fig|287.6617.peg.3206 or fig|287.6617.peg.5752 or fig|287.6617.peg.4139
Subsystem: Metabolism of xenobiotics by cytochrome P450

1. CMP N acetylneuraminate alpha N acetylneuraminyl 2 3 beta D galactoside alpha 2 8 N acetylneuraminyltransferase, EC 2.4.99.8
   CMP-N-acetylneuraminate + GM3 ⇌ CMP + H+ + GD3  (cytosol_0)
   Genes: fig|287.6617.peg.940
Subsystem: Glycosphingolipid biosynthesis - ganglio series

1. trans 2 hexenoyl CoA reductase NAD, EC 1.3.1.44
   NADH + H+ + (2E)-Hexenoyl-CoA → NAD + Hexanoyl-CoA  (cytosol_0)
   Genes: fig|287.6617.peg.2820 or fig|287.6617.peg.2579
Subsystem: pyruvate fermentation to hexanol (engineered)

1. acyl coenzyme A ligase, EC 6.2.1.3
   ATP + CoA + ocdca → PPi + AMP + H+ + strcoa  (cytosol_0)
   Genes: fig|287.6617.peg.1178 or fig|287.6617.peg.2936 or fig|287.6617.peg.3669 or fig|287.6617.peg.1748 or fig|287.6617.peg.1749
2. acyl coenzyme A ligase, EC 6.2.1.3
   ATP + CoA + Myristic acid → PPi + AMP + H+ + Myristoyl-CoA  (cytosol_0)
   Genes: fig|287.6617.peg.1178 or fig|287.6617.peg.3669 or fig|287.6617.peg.1748 or fig|287.6617.peg.1749 or fig|287.6617.peg.2936
Subsystem: long-chain fatty acid activation

1. rxn04658, EC 1.2.1.-
   NADPH + H+ + N2-Acetyl-L-aminoadipyl-delta-phosphate → NADP + Phosphate + N2-Acetyl-L-aminoadipate semialdehyde  (cytosol_0)
   Genes: fig|287.6617.peg.1930
Subsystem: L-lysine biosynthesis V

1. isobutyryl CoA dehydrogenase, EC 1.3.8.-
   FADH2 + Methacrylyl-CoA → FAD + H+ + Isobutyryl-CoA  (cytosol_0)
   Genes: fig|287.6617.peg.4587
Subsystem: L-valine degradation I

1. 2E 6E farnesyl diphosphate lyase 3E 6E alpha farnesene forming, EC 4.2.3.46
   Farnesyldiphosphate ⇌ PPi + H+ + alpha-Farnesene  (cytosol_0)
   Genes: fig|287.6617.peg.3603
Subsystem: Sesquiterpenoid and triterpenoid biosynthesis

1. biuret amidohydrolase, EC 3.5.1.84
   H2O + Biuret ⇌ NH3 + Allophanate  (cytosol_0)
   Genes: fig|287.6617.peg.19 or fig|287.6617.peg.4166
Subsystem: Atrazine degradation

1. 2 Oxoglutarate dehydrogenase complex, EC 1.2.1.M9, 1.2.4.2, 1.8.1.4
   NAD + CoA + 2-Oxoglutarate ⇌ NADH + CO2 + Succinyl-CoA  (cytosol_0)
   Genes: fig|287.6617.peg.3701 or fig|287.6617.peg.3699 or fig|287.6617.peg.3700 or fig|287.6617.peg.5868
Subsystem: superpathway of cytosolic glycolysis (plants), pyruvate dehydrogenase and TCA cycle

1. 5 fluorouridine monophosphate diphosphate phospho alpha D ribosyl transferase, EC 2.4.2.10
   PRPP + 5-FU ⇌ PPi + 5-Fluorouridine monophosphate  (cytosol_0)
   Genes: fig|287.6617.peg.1939
2. 5'-deoxy-5-fluorocytidine aminohydrolase, EC 3.5.4.5
   H2O + H+ + 5'-Deoxy-5-fluorocytidine ⇌ NH3 + Doxifluridine  (cytosol_0)
   Genes: fig|287.6617.peg.3481
Subsystem: Drug metabolism - other enzymes

1. AMID5, EC 3.5.1.4
   H2O + Acrylamide → NH3 + Acrylate  (cytosol_0)
   Genes: fig|287.6617.peg.1243 or fig|287.6617.peg.1450 or fig|287.6617.peg.1676
Subsystem: Styrene degradation

1. dTDP-4-amino-4,6-dideoxy-D-glucose ammonia-lyase(dTDP-3-oxo-4,6-dideoxy-D-glucose-forming), EC 4.3.1.-
   dTDP-4-amino-4,6-dideoxy-D-glucose ⇌ NH3 + dTDP-3-oxo-4,6-dideoxy-D-glucose  (cytosol_0)
   Genes: fig|287.6617.peg.1174 or fig|287.6617.peg.5462
Subsystem: Polyketide sugar unit biosynthesis

1. 3-mercaptopyruvate:cyanide sulfurtransferase, EC 2.8.1.2
   HCN + Mercaptopyruvate ⇌ Pyruvate + H+ + Thiocyanate  (cytosol_0)
   Genes: fig|287.6617.peg.537
Subsystem: L-cysteine degradation III

1. D glucose 6 phosphate NADP 1 oxidoreductase, EC 1.1.1.363, 1.1.1.49
   NADP + D-glucose-6-phosphate ⇌ NADPH + H+ + 6-phospho-D-glucono-1-5-lactone  (cytosol_0)
   Genes: fig|287.6617.peg.6015 or fig|287.6617.peg.1871
Subsystem: pentose phosphate pathway (oxidative branch) I

1. Propanoate:CoA ligase (AMP-forming), EC 6.2.1.1, 6.2.1.17
   ATP + CoA + Propionate ⇌ PPi + AMP + H+ + Propionyl-CoA  (cytosol_0)
   Genes: fig|287.6617.peg.1484
Subsystem: beta-alanine biosynthesis II

1. S adenosyl L methionine S adenosyl L methionine 3 amino 3 carboxypropyltransferase, EC 2.5.1.43
   3 S-Adenosyl-L-methionine ⇌ 4 H+ + 3 5-Methylthioadenosine + Nicotianamine  (cytosol_0)
   Genes: fig|287.6617.peg.3089 or fig|287.6617.peg.2397 or fig|287.6617.peg.3088
Subsystem: 2'-deoxymugineic acid phytosiderophore biosynthesis

1. ketol-acid reductoisomerase (2-Acetolactate), EC 1.1.1.86
   H+ + NADPH + 2-Aceto-2-hydroxybutanoate → NADP + 2,3-Dihydroxy-3-methylvalerate  (cytosol_0)
   Genes: unknown gene
Subsystem: superpathway of branched chain amino acid biosynthesis

1. D arabinose 5 phosphate aldose ketose isomerase, EC 5.3.1.13
   D-Ribulose5-phosphate → D-Arabinose5-phosphate  (cytosol_0)
   Genes: unknown gene
Subsystem: superpathway of (Kdo)2-lipid A biosynthesis